One subsystem of 1261067.4 (emmamglass/Gardnerella_Pangenome), a genome-scale metabolic model of Gardnerella vaginalis JCP8151A: 12 reactions and 14 genes.
The model file names no subsystems; reactions are grouped by the subsystem or pathway that their identifiers have in BiGG, VMH, KEGG or MetaCyc, so a group may be only a fragment of its pathway.
Gene identifiers with a prefix, such as bbay:A4V04_08065, appear to be sequence matches in KEGG and can belong to other species.

1. L-Arogenate hydro-lyase (decarboxylating), EC 4.2.1.51, 4.2.1.91
   Pretyrosine + H+ => H2O + CO2 + L-Phenylalanine  (cytosol)
   Genes: bbay:A4V04_08065 or gvh:HMPREF9231_0415 or exm:U719_06275 or vbr:A6E01_16510

2. Shikimate 5-Dehydrogenase, EC 1.1.1.25, 1.1.1.282
   Shikimate + NADP <=> NADPH + H+ + 3-Dehydroshikimate  (cytosol)
   Genes: gvh:HMPREF9231_0799

3. 3-DEHYDROQUINATE-DEHYDRATASE-RXN, EC 4.2.1.10
   5-Dehydroquinate <=> 3-Dehydroshikimate + H2O  (cytosol)
   Genes: gvh:HMPREF9231_0451

4. ATP:shikimate 3-phosphotransferase, EC 2.7.1.71
   ATP + Shikimate <=> 3-phosphoshikimate + ADP + H+  (cytosol)
   Genes: gvg:HMPREF0421_21086

5. 3-Phosphoshikimate 1-Carboxyvinyltransferase, EC 2.5.1.19
   Phosphoenolpyruvate + 3-phosphoshikimate => 5-O--1-Carboxyvinyl-3-phosphoshikimate + Phosphate  (cytosol)
   Genes: gvh:HMPREF9231_0977

6. Chorismate Synthase, EC 4.2.3.5
   5-O--1-Carboxyvinyl-3-phosphoshikimate => Phosphate + Chorismate  (cytosol)
   Genes: gvh:HMPREF9231_0449

7. Chorismate Mutase, EC 5.4.99.5
   Chorismate => Prephenate  (cytosol)
   Genes: jar:G7057_06415 or gvh:HMPREF9231_0415 or gvh:HMPREF9231_1339

8. Prephenate Dehydratase, EC 4.2.1.51, 4.2.1.91
   Prephenate + H+ => H2O + CO2 + Phenylpyruvate  (cytosol)
   Genes: bbay:A4V04_08065 or gvh:HMPREF9231_0415 or exm:U719_06275 or vbr:A6E01_16510

9. Dahpsyn-Rxn.N, EC 2.5.1.54, 4.1.2.15
   D-Erythrose4-phosphate + H2O + Phosphoenolpyruvate => Phosphate + DAHP  (cytosol)
   Genes: gvg:HMPREF0421_20347

10. 3-Dehydroquinate-Synthase-Rxn.D, EC 4.2.3.4
   DAHP => Phosphate + 5-Dehydroquinate  (cytosol)
   Genes: gvg:HMPREF0421_21086

11. ANPRT, EC 2.4.2.18
   Anthranilate + PRPP => PPi + H+ + N-5-phosphoribosyl-anthranilate  (cytosol)
   Genes: daa:AKL17_1428

12. Pra Isomerase, EC 5.3.1.24
   N-5-phosphoribosyl-anthranilate <=> 1-(2-carboxyphenylamino)-1-deoxyribulose 5-phosphate  (cytosol)
   Genes: arf:AR1Y2_1678

Subsystem: Phenylalanine, tyrosine and tryptophan biosynthesis